AGORA2 Staphylococcus aureus subsp aureus TCH70: Fatty acid oxidation
Organism: Staphylococcus aureus subsp aureus TCH70
9 reactions and 8 genes.

1. acetyl-CoA C-acyltransferase (butanoyl-CoA) (r), EC 2.3.1.16
   Acetyl-CoA + Butanoyl-CoA <-> 3-Oxohexanoyl-CoA + CoA  (cytosol)
   Genes: (HMPREF0773_RS15300 or HMPREF0773_RS26795 or HMPREF0773_RS14690) or (HMPREF0773_RS14690 or HMPREF0773_RS26795)

2. acetyl-CoA C-acyltransferase (hexanoyl-CoA) (r), EC 2.3.1.16
   Acetyl-CoA + Hexanoyl-CoA (n-C6:0CoA) <-> 3-Oxooctanoyl-CoA + CoA  (cytosol)
   Genes: HMPREF0773_RS14690 or HMPREF0773_RS26795 or HMPREF0773_RS15300

3. acetyl-CoA C-acyltransferase (octanoyl-CoA) (r), EC 2.3.1.16
   Acetyl-CoA + Octanoyl-CoA (n-C8:0CoA) <-> 3-Oxodecanoyl-CoA + CoA  (cytosol)
   Genes: HMPREF0773_RS26795 or HMPREF0773_RS15300 or HMPREF0773_RS14690

4. acetyl-CoA C-acyltransferase (decanoyl-CoA) (r), EC 2.3.1.16
   Acetyl-CoA + Decanoyl-CoA (n-C10:0CoA) <-> 3-Oxododecanoyl-CoA + CoA  (cytosol)
   Genes: HMPREF0773_RS15300 or HMPREF0773_RS26795 or HMPREF0773_RS14690

5. acetyl-CoA C-acyltransferase (dodecanoyl-CoA) (r), EC 2.3.1.16
   Acetyl-CoA + Dodecanoyl-CoA (n-C12:0CoA) <-> 3-Oxotetradecanoyl-CoA + CoA  (cytosol)
   Genes: HMPREF0773_RS26795 or HMPREF0773_RS15300 or HMPREF0773_RS14690

6. acetyl-CoA C-acyltransferase (tetradecanoyl-CoA) (r), EC 2.3.1.16
   Acetyl-CoA + Tetradecanoyl-CoA (n-C14:0CoA) <-> 3-oxopalmitoyl-CoA(4-) + CoA  (cytosol)
   Genes: HMPREF0773_RS15300 or HMPREF0773_RS26795 or HMPREF0773_RS14690

7. Acetyl Coenzyme A Carboxylase, EC 6.4.1.2
   Acetyl-CoA + ATP + Bicarbonate -> ADP + H+ + Malonyl-CoA + phosphate  (cytosol)
   Genes: HMPREF0773_RS21785 or HMPREF0773_RS21780

8. Malonyl Coenzyme A-Acp Transacylase, EC 2.3.1.85
   acyl carrier protein + Malonyl-CoA <-> CoA + Malonyl-[acyl-carrier protein]  (cytosol)
   Genes: HMPREF0773_RS23945

9. Acetyl Coenzyme A Acp Transacylase, EC 2.3.1.38
   acyl carrier protein + Acetyl-CoA <-> Acetyl-ACP + CoA  (cytosol)
   Genes: HMPREF0773_RS25155 and HMPREF0773_RS25150